# Biosynthesis of nucleotide sugars - Streptomyces sp. S1D4-11
KEGG pathway stsd01250
Organism: Streptomyces sp. S1D4-11 (Prokaryotes > Bacteria > Actinomycetota > Streptomyces)
Projected from a reference pathway through KEGG orthologs, so not all of it need apply to this organism.
Class: Pathway map

UDP-MurNAc biosynthesis, Fru-6P => UDP-MurNAc (module M00995, complete in this genome):
Step 1: D-Fructose 6-phosphate => D-Glucosamine 6-phosphate. L-Glutamine + D-Fructose 6-phosphate <=> L-Glutamate + D-Glucosamine 6-phosphate (R00768, EC 2.6.1.16). Catalysed by glutamine---fructose-6-phosphate transaminase (isomerizing): glmS (HEP87_21255), glmS (HEP87_31870), HEP87_34750.
Step 2: D-Glucosamine 6-phosphate => alpha-D-Glucosamine 1-phosphate. alpha-D-Glucosamine 1-phosphate <=> D-Glucosamine 6-phosphate (R02060, EC 5.4.2.10). Catalysed by phosphoglucosamine mutase: glmM (HEP87_31855).
Step 3: alpha-D-Glucosamine 1-phosphate => N-Acetyl-alpha-D-glucosamine 1-phosphate. Acetyl-CoA + alpha-D-Glucosamine 1-phosphate <=> CoA + N-Acetyl-alpha-D-glucosamine 1-phosphate (R05332, EC 2.3.1.157). Catalysed by bifunctional UDP-N-acetylglucosamine pyrophosphorylase / glucosamine-1-phosphate N-acetyltransferase: glmU (HEP87_23265).
Step 4: N-Acetyl-alpha-D-glucosamine 1-phosphate => UDP-N-acetyl-alpha-D-glucosamine. UTP + N-Acetyl-alpha-D-glucosamine 1-phosphate <=> Diphosphate + UDP-N-acetyl-alpha-D-glucosamine (R00416, EC 2.7.7.23). Catalysed by bifunctional UDP-N-acetylglucosamine pyrophosphorylase / glucosamine-1-phosphate N-acetyltransferase: glmU.
Step 5: UDP-N-acetyl-alpha-D-glucosamine => UDP-N-acetyl-3-(1-carboxyvinyl)-D-glucosamine. Phosphoenolpyruvate + UDP-N-acetyl-alpha-D-glucosamine <=> UDP-N-acetyl-3-(1-carboxyvinyl)-D-glucosamine + Orthophosphate (R00660, EC 2.5.1.7). Catalysed by UDP-N-acetylglucosamine 1-carboxyvinyltransferase: murA (HEP87_22125), HEP87_38815.
Step 6: UDP-N-acetyl-3-(1-carboxyvinyl)-D-glucosamine => UDP-N-acetylmuramate. UDP-N-acetylmuramate + NAD+ <=> UDP-N-acetyl-3-(1-carboxyvinyl)-D-glucosamine + NADH + H+ (R03191, EC 1.3.1.98). Catalysed by UDP-N-acetylmuramate dehydrogenase: HEP87_31390. Alternatively: UDP-N-acetylmuramate + NADP+ <=> UDP-N-acetyl-3-(1-carboxyvinyl)-D-glucosamine + NADPH + H+ (R03192, EC 1.3.1.98). Catalysed by UDP-N-acetylmuramate dehydrogenase: HEP87_31390.

UDP-Glc biosynthesis, Glc => UDP-Glc (module M00549, complete in this genome):
Step 1: alpha-D-Glucose => alpha-D-Glucose 6-phosphate. ATP + alpha-D-Glucose <=> ADP + alpha-D-Glucose 6-phosphate (R01786, EC 2.7.1.2). Catalysed by glucokinase: HEP87_25250, HEP87_40790. Alternatively: Polyphosphate + alpha-D-Glucose <=> Polyphosphate + alpha-D-Glucose 6-phosphate (R02189, EC 2.7.1.63). Catalysed by polyphosphate glucokinase: ppgK (HEP87_33885).
Step 2: alpha-D-Glucose 6-phosphate => D-Glucose 1-phosphate. D-Glucose 1-phosphate <=> alpha-D-Glucose 6-phosphate (R00959, EC 5.4.2.2). Catalysed by phosphoglucomutase: pgm (HEP87_50645).
Step 3: D-Glucose 1-phosphate => UDP-glucose. UTP + D-Glucose 1-phosphate <=> Diphosphate + UDP-glucose (R00289, EC 2.7.7.9). Catalysed by UTP--glucose-1-phosphate uridylyltransferase: galU (HEP87_23620).

dTDP-L-Rha biosynthesis, Glc-1P => dTDP-L-Rha (module M00793, complete in this genome):
Step 1: D-Glucose 1-phosphate => dTDP-glucose. dTTP + D-Glucose 1-phosphate <=> Diphosphate + dTDP-glucose (R02328, EC 2.7.7.24). Catalysed by glucose-1-phosphate thymidylyltransferase: rfbA (HEP87_33445).
Step 2: dTDP-glucose => dTDP-4-oxo-6-deoxy-D-glucose. dTDP-glucose <=> dTDP-4-oxo-6-deoxy-D-glucose + H2O (R06513, EC 4.2.1.46). Catalysed by dTDP-glucose 4,6-dehydratase: rfbB (HEP87_33465).
Step 3: dTDP-4-oxo-6-deoxy-D-glucose <=> dTDP-4-dehydro-beta-L-rhamnose (R06514, EC 5.1.3.13). Catalysed by dTDP-4-dehydrorhamnose 3,5-epimerase: HEP87_33455, HEP87_38550.
Step 4: dTDP-4-dehydro-beta-L-rhamnose => dTDP-L-rhamnose. dTDP-L-rhamnose + NADP+ <=> dTDP-4-dehydro-beta-L-rhamnose + NADPH + H+ (R02777, EC 1.1.1.133). Catalysed by dTDP-4-dehydrorhamnose reductase: rfbD (HEP87_33470).

GDP-Man biosynthesis, Fru-6P => GDP-Man (module M01000, complete in this genome):
Step 1: D-Fructose 6-phosphate <=> D-Mannose 6-phosphate. D-Mannose 6-phosphate <=> D-Fructose 6-phosphate (R00772, EC 5.3.1.8). Catalysed by mannose-6-phosphate isomerase: manA (HEP87_22605).
Step 2: D-Mannose 6-phosphate <=> D-Mannose 1-phosphate (R01818, EC 5.4.2.8). Catalysed by phosphomannomutase: HEP87_22620; mannose-1-phosphate guanylyltransferase / phosphomannomutase: HEP87_11915.
Step 3: D-Mannose 1-phosphate => GDP-mannose. GTP + D-Mannose 1-phosphate <=> Diphosphate + GDP-mannose (R00885, EC 2.7.7.13). Catalysed by mannose-1-phosphate guanylyltransferase: HEP87_22675; mannose-1-phosphate guanylyltransferase / phosphomannomutase: HEP87_11915.

UDP-Gal biosynthesis, Gal => UDP-Gal (module M00554, complete in this genome):
Step 1: alpha-D-Galactose => alpha-D-Galactose 1-phosphate. ATP + alpha-D-Galactose <=> ADP + alpha-D-Galactose 1-phosphate (R01092, EC 2.7.1.6). Catalysed by galactokinase: galK (HEP87_23330).
Step 2: alpha-D-Galactose 1-phosphate => UDP-alpha-D-galactose. UDP-glucose + alpha-D-Galactose 1-phosphate <=> D-Glucose 1-phosphate + UDP-alpha-D-galactose (R00955, EC 2.7.7.12). Catalysed by UDPglucose--hexose-1-phosphate uridylyltransferase: galT (HEP87_23340).

GDP-DDmanHep biosynthesis, sedoheptulose-7P => GDP-DDmanHep (module M01028, partly present):
Step 1: Sedoheptulose 7-phosphate <=> D-glycero-alpha-D-manno-Heptose 7-phosphate (R09769, EC 5.3.1.28). Catalysed by D-sedoheptulose 7-phosphate isomerase: HEP87_37905.
Step 2: D-glycero-alpha-D-manno-Heptose 7-phosphate => D-glycero-alpha-D-manno-Heptose 1,7-bisphosphate. D-glycero-alpha-D-manno-Heptose 7-phosphate + ATP <=> D-glycero-alpha-D-manno-Heptose 1,7-bisphosphate + ADP (R09770, EC 2.7.1.168). Catalysed by D-glycero-alpha-D-manno-heptose-7-phosphate kinase: HEP87_37895.
Step 3: D-glycero-alpha-D-manno-Heptose 1,7-bisphosphate => D-glycero-alpha-D-manno-Heptose 1-phosphate. D-glycero-alpha-D-manno-Heptose 1,7-bisphosphate + H2O <=> D-glycero-alpha-D-manno-Heptose 1-phosphate + Orthophosphate (R09771, EC 3.1.3.83). Catalysed by D-glycero-D-manno-heptose 1,7-bisphosphate phosphatase: HEP87_37885.
Step 4: D-glycero-alpha-D-manno-Heptose 1-phosphate => GDP-D-glycero-alpha-D-manno-heptose. Reaction R09772. No gene is listed for this step.

Further reactions:
  N-Acetyl-D-mannosamine 6-phosphate => N-Acetylneuraminate 9-phosphate. N-Acetylneuraminate 9-phosphate + Orthophosphate <=> N-Acetyl-D-mannosamine 6-phosphate + Phosphoenolpyruvate + H2O (R04435, EC 2.5.1.56). Catalysed by N-acetylneuraminate synthase: HEP87_32790.
  Sedoheptulose 7-phosphate <=> D-glycero-beta-D-manno-Heptose 7-phosphate (R05645, EC 5.3.1.28). Catalysed by D-sedoheptulose 7-phosphate isomerase: HEP87_37905.
  D-glycero-beta-D-manno-Heptose 1,7-bisphosphate => D-glycero-beta-D-manno-Heptose 1-phosphate. D-glycero-beta-D-manno-Heptose 1,7-bisphosphate + H2O <=> D-glycero-beta-D-manno-Heptose 1-phosphate + Orthophosphate (R05647, EC 3.1.3.82). Catalysed by D-glycero-D-manno-heptose 1,7-bisphosphate phosphatase: HEP87_37885.
  dTDP-4-oxo-6-deoxy-D-glucose => dTDP-3,4-dioxo-2,6-dideoxy-D-glucose. dTDP-4-oxo-6-deoxy-D-glucose <=> dTDP-3,4-dioxo-2,6-dideoxy-D-glucose + H2O (R05518, EC 4.2.1.159). Catalysed by dTDP-4-dehydro-6-deoxy-alpha-D-glucopyranose 2,3-dehydratase: HEP87_53165.
  dTDP-3-methyl-4-oxo-2,6-dideoxy-D-glucose <=> dTDP-3-methyl-4-oxo-2,6-dideoxy-L-allose (R08934, EC 5.1.3.-). Catalysed by NDP-hexose 5-epimerase: HEP87_53110.
  D-Glucose 1-phosphate => CDP-glucose. CTP + D-Glucose 1-phosphate <=> Diphosphate + CDP-glucose (R00956, EC 2.7.7.33). Catalysed by glucose-1-phosphate cytidylyltransferase: HEP87_38585.
  1,6-Anhydro-N-acetyl-beta-muramate => N-Acetylmuramic acid 6-phosphate. ATP + 1,6-Anhydro-N-acetyl-beta-muramate + H2O <=> ADP + N-Acetylmuramic acid 6-phosphate (R12755, EC 2.7.1.170). Catalysed by anhydro-N-acetylmuramic acid kinase: HEP87_44535.
  N-Acetyl-D-mannosamine => N-Acetylneuraminate. N-Acetylneuraminate + Orthophosphate <=> N-Acetyl-D-mannosamine + Phosphoenolpyruvate + H2O (R01804, EC 2.5.1.56). Catalysed by N-acetylneuraminate synthase: HEP87_32790.
  UDP-glucose => UDP-glucuronate. UDP-glucose + H2O + 2 NAD+ <=> UDP-glucuronate + 2 NADH + 2 H+ (R00286, EC 1.1.1.22). Catalysed by UDPglucose 6-dehydrogenase: HEP87_22735, HEP87_31830.
  UDP-N-acetyl-alpha-D-glucosamine <=> UDP-N-acetyl-D-mannosamine (R00420, EC 5.1.3.14). Catalysed by UDP-N-acetylglucosamine 2-epimerase (non-hydrolysing): wecB (HEP87_20640).
  UDP-glucose <=> UDP-alpha-D-galactose (R00291, EC 5.1.3.2). Catalysed by UDP-glucose 4-epimerase: galE (HEP87_22400), galE (HEP87_23335), HEP87_30440, galE (HEP87_44850).
  D-Glucose 1-phosphate => ADP-glucose. ATP + D-Glucose 1-phosphate <=> Diphosphate + ADP-glucose (R00948, EC 2.7.7.27). Catalysed by glucose-1-phosphate adenylyltransferase: glgC (HEP87_45700).
  GDP-mannose => GDP-D-mannuronate. GDP-mannose + H2O + 2 NAD+ <=> GDP-D-mannuronate + 2 NADH + 2 H+ (R00880, EC 1.1.1.132). Catalysed by GDP-mannose 6-dehydrogenase: HEP87_38640.
  dTDP-6-deoxy-beta-L-talose <=> dTDP-L-rhamnose (R10279, EC 5.1.3.25). Catalysed by dTDP-L-rhamnose 4-epimerase: HEP87_28485, HEP87_41705.
  alpha-D-Glucose 6-phosphate <=> D-Fructose 6-phosphate (R13199, EC 5.3.1.9). Catalysed by glucose-6-phosphate isomerase: pgi (HEP87_15525), pgi (HEP87_44145).
  D-Fructose => D-Fructose 6-phosphate. ATP + D-Fructose <=> ADP + D-Fructose 6-phosphate (R00760, EC 2.7.1.4). Catalysed by fructokinase: HEP87_15600, HEP87_40330.

Modules complete in this genome:
  UDP-Glc biosynthesis, Glc => UDP-Glc (M00549)
  UDP-Gal biosynthesis, Gal => UDP-Gal (M00554)
  dTDP-L-Rha biosynthesis, Glc-1P => dTDP-L-Rha (M00793)
  UDP-GlcNAc biosynthesis, prokaryotes, Fru-6P => UDP-GlcNAc (M00909)
  UDP-MurNAc biosynthesis, Fru-6P => UDP-MurNAc (M00995)
  GDP-Man biosynthesis, Fru-6P => GDP-Man (M01000)
